One subsystem of HOT1A3_Union_gapfill_model_SEED_model (wosnat/HOT1A3-model), a genome-scale metabolic model of an organism or community that the file does not name: 9 reactions and 8 genes.
The model file names no subsystems; reactions are grouped by the subsystem or pathway that their identifiers have in BiGG, VMH, KEGG or MetaCyc, so a group may be only a fragment of its pathway.

1. UDP N acetylmuramoyl L alanyl D glutamate L lysine gamma ligase ADP forming, EC 6.3.2.7
   ATP + L-Lysine + UDP-N-acetylmuramoyl-L-alanyl-D-glutamate => ADP + Phosphate + H+ + UDP-N-acetylmuramoyl-L-alanyl-D-glutamyl-L-lysine  (cytosol_0)
   Genes: ACZ81_RS14585

2. UDP N acetylmuramoyl L alanyl D glutamyl L lysine alanyl D alanine ligase ADP forming, EC 6.3.2.10
   ATP + Ala-Ala + UDP-N-acetylmuramoyl-L-alanyl-D-glutamyl-L-lysine => ADP + Phosphate + H+ + UDP-N-acetylmuramoyl-L-alanyl-D-glutamyl-L-lysyl-D-alanyl-D-alanine  (cytosol_0)
   Genes: ACZ81_RS14785

3. UDP-N-acetylmuramoyl-L-alanyl-D-glutamyl-L-lysine:alanyl-D-alanine, EC 6.3.2.10
   ATP + Ala-Ala + UDP-N-acetylmuramoyl-L-alanyl-gamma-D-glutamyl-L-lysine => ADP + Phosphate + H+ + UDPMurAc(oyl-L-Ala-D-gamma-Glu-L-Lys-D-Ala-D-Ala)  (cytosol_0)
   Genes: ACZ81_RS14785

4. UDPMurAcoyl L Ala D gamma Glu L Lys D Ala D Ala undecaprenyl phosphate phospho N acetylmuramoyl pentapeptide transferase, EC 2.7.8.13
   Undecaprenylphosphate + UDPMurAc(oyl-L-Ala-D-gamma-Glu-L-Lys-D-Ala-D-Ala) <=> UMP + MurAc(oyl-L-Ala-D-gamma-Glu-L-Lys-D-Ala-D-Ala)-diphospho- undecaprenol  (cytosol_0)
   Genes: ACZ81_RS14780

5. UDP N acetylmuramoyl L alanyl gamma D glutamyl meso 2 6 diaminopimeloyl D alanyl D alanine undecaprenyl phosphate phospho N acetylmuramoyl pentapeptide transferase, EC 2.7.8.13
   Undecaprenylphosphate + UDP-N-acetylmuramoyl-L-alanyl-D-glutamyl-6-carboxy-L-lysyl-D-alanyl- D-alanine <=> UMP + Undecaprenyl-diphospho-N-acetylmuramoyl-L-alanyl-D-glutamyl-meso-2-6-diaminopimeloyl-D-alanyl-D-alanine  (cytosol_0)
   Genes: ACZ81_RS14780

6. UDP N acetyl D glucosamine undecaprenyl diphospho N acetylmuramoyl L alanyl gamma D glutamyl meso 2 6 diaminopimeloyl D alanyl D alanine 4 beta N acetylglucosaminlytransferase, EC 2.4.1.227
   UDP-N-acetylglucosamine + Undecaprenyl-diphospho-N-acetylmuramoyl-L-alanyl-D-glutamyl-meso-2-6-diaminopimeloyl-D-alanyl-D-alanine <=> UDP + Undecaprenyl-diphospho-N-acetylmuramoyl--N-acetylglucosamine-L-ala-D-glu-meso-2-6-diaminopimeloyl-D-ala-D-ala  (cytosol_0)
   Genes: ACZ81_RS14765

7. UDP N acetyl D glucosamine N acetyl alpha D muramyloyl L Ala gamma D Glu L Lys D Ala D Ala diphosphoundecaprenol 4 beta N acetylglucosaminlytransferase, EC 2.4.1.227
   UDP-N-acetylglucosamine + MurAc(oyl-L-Ala-D-gamma-Glu-L-Lys-D-Ala-D-Ala)-diphospho- undecaprenol <=> UDP + Undecaprenyl-diphospho-N-acetylmuramoyl-(N-acetylglucosamine)-L-alanyl-gamma-D-glutamyl-L-lysyl-D-alanyl-D-alanine  (cytosol_0)
   Genes: ACZ81_RS14765

8. Undecaprenyl diphospho N acetylmuramoyl N acetylglucosamine L alanyl gamma D glutamyl L lysyl D alanyl D alanine ammonia ligase ADP forming, EC 6.3.5.-
   ATP + NH3 + Undecaprenyl-diphospho-N-acetylmuramoyl-(N-acetylglucosamine)-L-alanyl-gamma-D-glutamyl-L-lysyl-D-alanyl-D-alanine => ADP + Phosphate + H+ + Undecaprenyl-diphospho-N-acetylmuramoyl-(N-acetylglucosamine)-L-alanyl-D-isoglutaminyl-L-lysyl-D-alanyl-D-alanine  (cytosol_0)
   Genes: ACZ81_RS15550

9. Undecaprenyl-diphosphate phosphohydrolase, EC 3.6.1.27
   H2O + Bactoprenyl diphosphate => Phosphate + 2 H+ + Undecaprenylphosphate  (cytosol_0)
   Genes: ACZ81_RS00860 or ACZ81_RS03085 or ACZ81_RS03305

Genes: ACZ81_RS14765, ACZ81_RS14780, ACZ81_RS14585, ACZ81_RS15550, ACZ81_RS14785, ACZ81_RS00860, ACZ81_RS03085, ACZ81_RS03305

Subsystem: Peptidoglycan biosynthesis